ecModel (SysBioChalmers/EnzymeConstrained_humanModels): Starch and sucrose metabolism
Organism: Homo sapiens
49 reactions and 13 genes.

1. (No1) (HMR_4122No1)
   H2O [cytosol] + 2 NAD+ [cytosol] + UDP-glucose [cytosol] + 0.00012626 prot_O60701 [extracellular] -> 3 H+ [cytosol] + 2 NADH [cytosol] + UDP-glucuronate [cytosol]
   Genes: UGDH

2. (No1) (HMR_4837No1)
   H2O + trehalose + 2.3624e-05 prot_Q32M88 -> 2 glucose  (extracellular)
   Genes: PGGHG

3. (arm) (arm_HMR_9727)
   UDP-glucose -> pmet_HMR_9727  (cytosol)
   Genes: GYS1 or PPP1R3B

4. (No1) (HMR_9727No1)
   1.0163e-06 prot_P13807 [extracellular] + pmet_HMR_9727 [cytosol] -> UDP [cytosol] + glycogen [cytosol]
   Genes: GYS1

5. (No2) (HMR_9727No2)
   pmet_HMR_9727 [cytosol] + 1.0163e-06 prot_Q86XI6 [extracellular] -> UDP [cytosol] + glycogen [cytosol]
   Genes: PPP1R3B

6. (No1) (HMR_8568No1)
   H2O [cytosol] + maltodecaose [cytosol] + 6.2704e-07 prot_P19961 [extracellular] -> fructose [cytosol] + maltononaose [cytosol]
   Genes: AMY2B

7. (No1) (HMR_8570No1)
   2 H2O [cytosol] + maltononaose [cytosol] + 6.2704e-07 prot_P19961 [extracellular] -> 2 fructose [cytosol] + maltoheptaose [cytosol]
   Genes: AMY2B

8. (No1) (HMR_8572No1)
   H2O [cytosol] + maltoheptaose [cytosol] + 2.6455e-06 prot_P19961 [extracellular] -> fructose [cytosol] + maltohexaose [cytosol]
   Genes: AMY2B

9. (No1) (HMR_8574No1)
   H2O [cytosol] + maltohexaose [cytosol] + 6.2704e-07 prot_P19961 [extracellular] -> fructose [cytosol] + maltopentaose [cytosol]
   Genes: AMY2B

10. (No1) (HMR_8576No1)
   H2O [cytosol] + maltopentaose [cytosol] + 2.9332e-06 prot_P19961 [extracellular] -> fructose [cytosol] + maltotetraose [cytosol]
   Genes: AMY2B

11. (No1) (HMR_8578No1)
   H2O [cytosol] + maltotetraose [cytosol] + 6.2704e-07 prot_P19961 [extracellular] -> fructose [cytosol] + maltotriose [cytosol]
   Genes: AMY2B

12. (No1) (HMR_8591No1)
   H2O [cytosol] + maltotriose [cytosol] + 1.0443e-05 prot_Q8TET4 [extracellular] -> glucose [cytosol] + maltose [cytosol]
   Genes: GANC

13. (No1) (HMR_8582No1)
   H2O [cytosol] + maltose [cytosol] + 6.2704e-07 prot_P19961 [extracellular] -> 2 fructose [cytosol]
   Genes: AMY2B

14. (No1) (HMR_8587No1)
   H2O [cytosol] + maltose [cytosol] + 1.2626e-05 prot_Q8TET4 [extracellular] -> 2 glucose [cytosol]
   Genes: GANC

15. (No1) (HMR_8580No1)
   H2O [cytosol] + maltotriose [cytosol] + 0.00017361 prot_P19961 [extracellular] -> fructose [cytosol] + maltose [cytosol]
   Genes: AMY2B

16. (No1) (HMR_8569No1)
   H2O + maltodecaose + 6.2704e-07 prot_P19961 -> glucose + maltononaose  (extracellular)
   Genes: AMY2B

17. (No1) (HMR_8571No1)
   2 H2O + maltononaose + 6.2704e-07 prot_P19961 -> 2 glucose + maltoheptaose  (extracellular)
   Genes: AMY2B

18. (No1) (HMR_8573No1)
   H2O + maltoheptaose + 2.6455e-06 prot_P19961 -> glucose + maltohexaose  (extracellular)
   Genes: AMY2B

19. (No1) (HMR_8575No1)
   H2O + maltohexaose + 6.2704e-07 prot_P19961 -> glucose + maltopentaose  (extracellular)
   Genes: AMY2B

20. (No1) (HMR_8577No1)
   H2O + maltopentaose + 2.9332e-06 prot_P19961 -> glucose + maltotetraose  (extracellular)
   Genes: AMY2B

21. (No1) (HMR_8579No1)
   H2O + maltotetraose + 6.2704e-07 prot_P19961 -> glucose + maltotriose  (extracellular)
   Genes: AMY2B

22. (No1) (HMR_8581No1)
   H2O + maltotriose + 0.00017361 prot_P19961 -> glucose + maltose  (extracellular)
   Genes: AMY2B

23. (arm) (arm_HMR_3989)
   H2O + maltose -> pmet_HMR_3989  (extracellular)
   Genes: GAA or GANC

24. (No1) (HMR_3989No1)
   pmet_HMR_3989 + 1.2626e-05 prot_P10253 -> 2 glucose  (extracellular)
   Genes: GAA

25. (No2) (HMR_3989No2)
   pmet_HMR_3989 + 1.2626e-05 prot_Q8TET4 -> 2 glucose  (extracellular)
   Genes: GANC

26. (No1) (HMR_8592No1)
   H2O [lysosome] + maltotriose [lysosome] + 1.0443e-05 prot_P10253 [extracellular] -> glucose [lysosome] + maltose [lysosome]
   Genes: GAA

27. (No1) (HMR_8589No1)
   H2O [lysosome] + maltose [lysosome] + 1.2626e-05 prot_P10253 [extracellular] -> 2 glucose [lysosome]
   Genes: GAA

28. Alpha-Amylase, Extracellular (Glygn2 -> Glygn4) (arm) (arm_AMY2e)
   8 H2O + glycogenin G4G7 -> pmet_AMY2e  (extracellular)
   Genes: SLC3A2 or AMY2B

29. Alpha-Amylase, Extracellular (Glygn2 -> Glygn4) (No1) (AMY2eNo1)
   pmet_AMY2e + 6.2704e-07 prot_P08195 -> 8 glucose + Glycogen, Structure 4 (Glycogenin-1,6-{2[1,4-Glc], [1,4-Glc]})  (extracellular)
   Genes: SLC3A2

30. Alpha-Amylase, Extracellular (Glygn2 -> Glygn4) (No2) (AMY2eNo2)
   6.2704e-07 prot_P19961 + pmet_AMY2e -> 8 glucose + Glycogen, Structure 4 (Glycogenin-1,6-{2[1,4-Glc], [1,4-Glc]})  (extracellular)
   Genes: AMY2B

31. Alpha, Alpha-Trehalase (No1) (TREHNo1)
   H2O [cytosol] + trehalose [cytosol] + 2.3624e-05 prot_Q32M88 [extracellular] -> 2 glucose [cytosol]
   Genes: PGGHG

32. (No1) (HMR_5395No1)
   glycogenin [cytosol] + 8 UDP-glucose [cytosol] + 0.12143 prot_P46976 [extracellular] -> glycogenin G8 [cytosol] + 8 UDP [cytosol]
   Genes: GYG1

33. (arm) (arm_HMR_5396)
   glycogenin G8 + 3 UDP-glucose -> pmet_HMR_5396  (cytosol)
   Genes: GYS1 or GYG1

34. (No1) (HMR_5396No1)
   pmet_HMR_5396 [cytosol] + 1.0163e-06 prot_P13807 [extracellular] -> glycogenin G11 [cytosol] + 3 UDP [cytosol]
   Genes: GYS1

35. (No1) (HMR_5397No1)
   glycogenin G11 [cytosol] + 2.7778e-07 prot_Q04446 [extracellular] -> glycogenin G4G7 [cytosol]
   Genes: GBE1

36. (arm) (arm_HMR_5398)
   glycogenin G4G7 + 3 Pi -> pmet_HMR_5398  (cytosol)
   Genes: PYGL or PYGB

37. (No1) (HMR_5398No1)
   pmet_HMR_5398 [cytosol] + 0.27778 prot_P06737 [extracellular] -> 3 glucose-1-phosphate [cytosol] + glycogenin G4G4 [cytosol]
   Genes: PYGL

38. (No1) (HMR_5399No1)
   glycogenin G4G4 [cytosol] + 1.0808e-07 prot_P35573 [extracellular] -> glycogenin G7G1 [cytosol]
   Genes: AGL

39. (No1) (HMR_5400No1)
   glycogenin G7G1 [cytosol] + H2O [cytosol] + 1.0808e-07 prot_P35573 [extracellular] -> glucose [cytosol] + glycogenin G7 [cytosol]
   Genes: AGL

40. (arm) (arm_HMR_5401)
   glycogenin G7 + 7 Pi -> pmet_HMR_5401  (cytosol)
   Genes: PYGL or PYGB

41. (No1) (HMR_5401No1)
   0.27778 prot_P06737 [extracellular] + pmet_HMR_5401 [cytosol] -> 7 glucose-1-phosphate [cytosol] + glycogenin [cytosol]
   Genes: PYGL

42. (No2) (HMR_5401No2)
   0.27778 prot_P11216 [extracellular] + pmet_HMR_5401 [cytosol] -> 7 glucose-1-phosphate [cytosol] + glycogenin [cytosol]
   Genes: PYGB

43. Glycogen Phosphorylase (Amyls -> Glc-D) (arm) (arm_GLPASE2)
   glycogenin G7 + 7 H2O -> pmet_GLPASE2  (cytosol)
   Genes: PYGL or PYGB

44. Glycogen Phosphorylase (Amyls -> Glc-D) (No1) (GLPASE2No1)
   0.27778 prot_P06737 [extracellular] + pmet_GLPASE2 [cytosol] -> 7 glucose [cytosol] + Tyr-194 Of Apo-Glycogenin Protein (Primer For Glycogen Synthesis) [cytosol]
   Genes: PYGL

45. Glycogenin Self-Glucosylation (No1) (GGNGNo1)
   8 UDP-glucose [cytosol] + Tyr-194 Of Apo-Glycogenin Protein (Primer For Glycogen Synthesis) [cytosol] + 0.12143 prot_P46976 [extracellular] + 0.12143 prot_P13807 [extracellular] -> glycogenin [cytosol] + 8 H+ [cytosol] + 8 UDP [cytosol]
   Genes: GYS1 and GYG1

46. Glycogen Phosphorylase (Amyls -> Glc-D) (No2) (GLPASE2No2)
   0.27778 prot_P11216 [extracellular] + pmet_GLPASE2 [cytosol] -> 7 glucose [cytosol] + Tyr-194 Of Apo-Glycogenin Protein (Primer For Glycogen Synthesis) [cytosol]
   Genes: PYGB

47. Glycogen Debranching Enzyme (No1) (GLDBRANNo1)
   glycogenin G4G4 [cytosol] + H2O [cytosol] + 1.0808e-07 prot_P35573 [extracellular] -> glucose [cytosol] + glycogenin G7 [cytosol]
   Genes: AGL

48. (No2) (HMR_5398No2)
   pmet_HMR_5398 [cytosol] + 0.27778 prot_P11216 [extracellular] -> 3 glucose-1-phosphate [cytosol] + glycogenin G4G4 [cytosol]
   Genes: PYGB

49. (No2) (HMR_5396No2)
   0.045537 prot_P46976 [extracellular] + pmet_HMR_5396 [cytosol] -> glycogenin G11 [cytosol] + 3 UDP [cytosol]
   Genes: GYG1

Genes: GAA, GANC, UGDH, PGGHG, GYG1, GYS1, PPP1R3B, GBE1, PYGL, PYGB, AGL, AMY2B, SLC3A2